One subsystem of Draft network from reut, a genome-scale metabolic model of Ralstonia pseudosolanacearum GMI1000: 9 reactions and 11 genes.

reaction | equation | compartment | EC | gene rule | PMID
hydroxyethylthiazole kinase | ATP C10H12N5O13P3 + 4-Methyl-5-(2-hydroxyethyl)-thiazole => thzp + H+ + ADP C10H12N5O10P2 | cytosol | 2.7.1.50 | - | -
thiamine-phosphate diphosphorylase | thzp + ahmpp => Diphosphate + thmp | cytosol | 2.5.1.3 | RSc0108 | -
thiamine-phosphate kinase | H+ + ATP C10H12N5O13P3 + thmp => Thiamine diphosphate + ADP C10H12N5O10P2 | cytosol | 2.7.4.16 | RSc2768 | -
thiamin pyrophosphatase | H2O + Thiamine diphosphate => 2 H+ + thmp + Phosphate | cytosol | 3.6.1.15 | RSc2160 | -
phosphatase | thiamin + Phosphate <=> thmp + H2O | cytosol | 3.1.3.- | (RSc1539) or (RSc0523) or (no_ortholog) or (no_ortholog) or (RSc0897) or (RSc1042) or (no_ortholog) | -
2-oxoglutarate decarboxylase | H+ + akg + Thiamine diphosphate => Succinate semialdehyde-thiamin diphosphate anion + CO2 | cytosol | 4.1.1.71 | - | -
thiamine biosynthesis protein | air => ahm | cytosol | - | RSc0113 | -
hydroxymethylpyrimi dine kinase (ATP) | ATP C10H12N5O13P3 + ahm => H+ + 4ampm + ADP C10H12N5O10P2 | cytosol | 2.7.1.49 | RSc0100 | -
glycine oxidase | gly => Iminoglycine + h2 + H+ | cytosol | 1.4.3.19 | RSc0112 | -

Genes: RSc0108, RSc0113, RSc0100, RSc0112, RSc2768, RSc1539, RSc0523, no_ortholog, RSc0897, RSc1042, RSc2160

Subsystem: Thiamine Metabolism